# D-Amino acid metabolism - Bacillus cereus ATCC 14579
KEGG pathway bce00470
Organism: Bacillus cereus ATCC 14579 (Prokaryotes > Bacteria > Bacilli > Bacillus)
Derived from the reference map by orthology, which does not show that the pathway is active here.
Class: Metabolism > Metabolism of other amino acids

Reactions
  D-Ornithine <=> 5-Amino-2-oxopentanoic acid. D-Ornithine + 2-Oxo acid <=> 5-Amino-2-oxopentanoic acid + D-Amino acid (R02459, EC 2.6.1.21). Catalysed by D-alanine transaminase: BC2209, BC5233.
  D-Arginine <=> 5-Guanidino-2-oxopentanoate. D-Arginine + 2-Oxo acid <=> 5-Guanidino-2-oxopentanoate + D-Amino acid (R02924, EC 2.6.1.21). Catalysed by D-alanine transaminase: BC2209, BC5233.
  L-Arginine <=> D-Arginine (R00567, EC 5.1.1.10). Catalysed by amino-acid racemase: BC2177, BC4750.
  L-Alanine <=> D-Alanine (R00401, EC 5.1.1.1). Catalysed by alanine racemase: BC0264, BC2063.
  D-Alanine <=> Pyruvate. D-Alanine + 2-Oxoglutarate <=> Pyruvate + D-Glutamate (R01148, EC 2.6.1.21). Catalysed by D-alanine transaminase: BC2209, BC5233.
  D-Alanine => D-Alanyl-D-alanine. ATP + 2 D-Alanine <=> ADP + Orthophosphate + D-Alanyl-D-alanine (R01150, EC 6.3.2.4). Catalysed by D-alanine-D-alanine ligase: BC0257, BC2550.
  D-Alanine <=> Pyruvate. D-Amino acid + Pyruvate <=> 2-Oxo acid + D-Alanine (R01344, EC 2.6.1.21). Catalysed by D-alanine transaminase: BC2209, BC5233.
  D-Alanine => O-D-Alanyl-poly(ribitol phosphate). ATP + D-Alanine + Poly(ribitol phosphate) <=> AMP + Diphosphate + O-D-Alanyl-poly(ribitol phosphate) (R02718, EC 6.1.1.13). Catalysed by D-alanine--poly(phosphoribitol) ligase subunit 1: BC1372; D-alanine--poly(phosphoribitol) ligase subunit 2: BC1370.
  L-Aspartate <=> D-Aspartate (R00491, EC 5.1.1.13). Catalysed by aspartate racemase: BC2623.
  L-Glutamine <=> D-Glutamine (R00579, EC 5.1.1.10). Catalysed by amino-acid racemase: BC2177, BC4750.
  D-Glutamine => D-Glutamate. D-Glutamine + H2O <=> D-Glutamate + Ammonia (R01579, EC 3.5.1.2). Catalysed by glutaminase: BC0481, BC3115; phosphoribosylformylglycinamidine synthase subunit PurQ / glutaminase: BC0328.
  D-Glutamate => UDP-N-acetylmuramoyl-L-alanyl-D-glutamate. ATP + UDP-N-acetylmuramoyl-L-alanine + D-Glutamate <=> ADP + Orthophosphate + UDP-N-acetylmuramoyl-L-alanyl-D-glutamate (R02783, EC 6.3.2.9). Catalysed by UDP-N-acetylmuramoylalanine--D-glutamate ligase: BC3912.
  N-Acetyl-D-glutamate <=> N-Acetyl-L-glutamate (R13097, EC 5.1.1.25). Catalysed by L-Ala-D/L-Glu epimerase / N-acetyl-D-glutamate racemase: BC2850.
  L-Glutamate <=> D-Glutamate (R00260, EC 5.1.1.3). Catalysed by glutamate racemase: BC0866, BC4496.
  L-Serine <=> D-Serine (R00589, EC 5.1.1.10). Catalysed by amino-acid racemase: BC2177, BC4750.
  D-Serine <=> Pyruvate. D-Serine <=> Pyruvate + Ammonia (R00221, EC 4.3.1.18). Catalysed by D-serine dehydratase: BC1725.
  L-Ornithine <=> D-Ornithine (R00672, EC 5.1.1.10). Catalysed by amino-acid racemase: BC2177, BC4750.
  D-Phenylalanine <=> Phenylpyruvate. D-Phenylalanine + 2-Oxoglutarate <=> Phenylpyruvate + D-Glutamate (R01582, EC 2.6.1.21). Catalysed by D-alanine transaminase: BC2209, BC5233.
  L-Cysteine <=> D-Cysteine (R00903, EC 5.1.1.10). Catalysed by amino-acid racemase: BC2177, BC4750.
  D-Cysteine => Pyruvate. D-Cysteine + H2O <=> Hydrogen sulfide + Ammonia + Pyruvate (R01874, EC 4.4.1.15). Catalysed by D-cysteine desulfhydrase: BC3216.
  L-Proline <=> D-Proline (R01255, EC 5.1.1.4). Catalysed by proline racemase: BC0905, BC2835.
  LL-2,6-Diaminoheptanedioate <=> meso-2,6-Diaminoheptanedioate (R02735, EC 5.1.1.7). Catalysed by diaminopimelate epimerase: BC4936.
  meso-2,6-Diaminoheptanedioate => L-Lysine. meso-2,6-Diaminoheptanedioate <=> L-Lysine + CO2 (R00451, EC 4.1.1.20). Catalysed by diaminopimelate decarboxylase: BC1419.
  L-Lysine <=> D-Lysine (R00460, EC 5.1.1.10). Catalysed by amino-acid racemase: BC2177, BC4750.
  D-Lysine => 6-Amino-2-oxohexanoate. D-Lysine + 2-Oxo acid <=> 6-Amino-2-oxohexanoate + D-Amino acid (R02851, EC 2.6.1.21). Catalysed by D-alanine transaminase: BC2209, BC5233.
